Pentose phosphate pathway in Collinsella sp MS5
Subsystem of AGORA2 Collinsella sp MS5, a genome-scale metabolic model of Collinsella sp MS5, version 2.01. It holds 12 reactions and 15 genes.

1. 2-dehydro-3-deoxy-D-gluconate-6-phosphate, EC 4.1.2.14
   2-Dehydro-3-deoxy-D-gluconate 6-phosphate ⇌ Glyceraldehyde 3-phosphate + Pyruvate  (cytosol)
   Genes: (BN1071_RS00250 or BN1071_RS02260) and (BN1071_RS00250 or BN1071_RS02260)

2. Transaldolase, EC 2.2.1.2
   Glyceraldehyde 3-phosphate + Sedoheptulose 7-phosphate ⇌ D-Erythrose 4-phosphate + D-Fructose 6-phosphate  (cytosol)
   Genes: BN1071_RS06580

3. Sedoheptulose 1,7-bisphosphate D-glyceraldehyde-3-phosphate-lyase, EC 4.1.2.13
   Sedoheptulose 1,7-bisphosphate ⇌ Dihydroxyacetone phosphate + D-Erythrose 4-phosphate  (cytosol)
   Genes: BN1071_RS00700 or BN1071_RS01430 or BN1071_RS06915 or BN1071_RS03775

4. Transketolase, EC 2.2.1.1
   D-Erythrose 4-phosphate + D-xylulose 5-phosphate(2-) ⇌ D-Fructose 6-phosphate + Glyceraldehyde 3-phosphate  (cytosol)
   Genes: BN1071_RS06830 or BN1071_RS06835

5. Transketolase, EC 2.2.1.1
   alpha-D-Ribose 5-phosphate + D-xylulose 5-phosphate(2-) ⇌ Glyceraldehyde 3-phosphate + Sedoheptulose 7-phosphate  (cytosol)
   Genes: BN1071_RS06830 or BN1071_RS06835

6. ATPSedoheptulose 7-phosphate 1-phosphotransferase, EC 2.7.1.11
   ATP + Sedoheptulose 7-phosphate → ADP + proton + Sedoheptulose 1,7-bisphosphate  (cytosol)
   Genes: BN1071_RS04225

7. Phosphogluconate Dehydrogenase, EC 1.1.1.351, 1.1.1.44
   6-Phospho-D-gluconate + Nicotinamide adenine dinucleotide phosphate → Carbon dioxide + Nicotinamide adenine dinucleotide phosphate - reduced + D-ribulose 5-phosphate(2-)  (cytosol)
   Genes: BN1071_RS02280

8. Ribulose 5-Phosphate 3-Epimerase, EC 5.1.3.1
   D-ribulose 5-phosphate(2-) ⇌ D-xylulose 5-phosphate(2-)  (cytosol)
   Genes: BN1071_RS04745

9. D-Xylulose 5-phosphate D-glyceraldehyde-3-phosphate-lyase, EC 4.1.2.22
   hydrogenphosphate + D-xylulose 5-phosphate(2-) → Acetyl phosphate + Glyceraldehyde 3-phosphate + Water  (cytosol)
   Genes: BN1071_RS01865

10. Ribose-5-Phosphate Isomerase, EC 5.3.1.6
   alpha-D-Ribose 5-phosphate ⇌ D-ribulose 5-phosphate(2-)  (cytosol)
   Genes: BN1071_RS00645

11. phosphogluconate dehydrogenase, NAD-dependent
   6-Phospho-D-gluconate + Nicotinamide adenine dinucleotide → Carbon dioxide + Nicotinamide adenine dinucleotide - reduced + D-ribulose 5-phosphate(2-)  (cytosol)
   Genes: BN1071_RS02280

12. Phosphoribosylpyrophosphate Synthetase, EC 2.7.6.1
   ATP + alpha-D-Ribose 5-phosphate ⇌ AMP + proton + 5-Phospho-alpha-D-ribose 1-diphosphate  (cytosol)
   Genes: BN1071_RS01515

Genes: BN1071_RS00250, BN1071_RS02260, BN1071_RS00700, BN1071_RS01430, BN1071_RS06915, BN1071_RS03775, BN1071_RS02280, BN1071_RS04225, BN1071_RS01515, BN1071_RS04745, BN1071_RS00645, BN1071_RS06580, BN1071_RS06830, BN1071_RS06835, BN1071_RS01865